Polyketide sugar unit biosynthesis in Listeria monocytogenes SLCC5850
Subsystem of Path2Models BMID000000142802, a genome-scale metabolic model of Listeria monocytogenes SLCC5850. It holds 4 reactions and 4 genes.
The model assigns no subsystems; reactions are grouped by the KEGG pathway of their KEGG reaction, so a group may be only a fragment of its pathway. Arrows are two-way because the pipeline did not curate directions.

- H(+) + dTDP-4-dehydro-6-deoxy-L-mannose(2-) + NADPH <-> NADP(+) + dTDP-6-deoxy-beta-L-mannose in the intracellular. dTDP-6-deoxy-L-talose:NADP+ 4-oxidoreductase (EC 1.1.1.133, 1.1.1.134), encoded by LMOSLCC5850_1090. KEGG R02776, R02777.
- dTDP-4-dehydro-6-deoxy-L-mannose(2-) <-> dTDP-4-dehydro-6-deoxy-alpha-D-glucose in the intracellular. dTDP-4-dehydro-6-deoxy-D-glucose 3,5-epimerase (EC 5.1.3.13), encoded by LMOSLCC5850_1088. KEGG R06514.
- H2O + dTDP-4-dehydro-6-deoxy-alpha-D-glucose <-> dTDP-alpha-D-glucose in the intracellular. dTDPglucose 4,6-hydro-lyase (EC 4.2.1.46), encoded by LMOSLCC5850_1089. KEGG R06513.
- H(+) + diphosphate(3-) + dTDP-alpha-D-glucose <-> H(+) + dTTP(3-) + alpha-D-glucose 1-phosphate(2-) in the intracellular. dTTP:alpha-D-glucose-1-phosphate thymidylyltransferase (EC 2.7.7.24, 2.7.7.33), encoded by LMOSLCC5850_1087. KEGG R02328.